One subsystem of Model Exported from COBRA Toolbox (emilpaulitz/PCM), a genome-scale metabolic model of an organism or community that the file does not name: 8 reactions and 8 genes.

reaction | equation | compartment | EC | gene rule | PMID
1-(5-phospho-D-ribosyl)-ATP:diphosphate phospho-alpha-D-ribosyl-transferase | Diphosphate, Pyrophosphate + 1-(5-Phospho-D-ribosyl)-ATP ⇌ Adenosine 5-triphosphate + 6 H+, proton + 5-Phosphoribosyl 1-pyrophosphate | chloroplast | 2.4.2.17 | ATKyr_1_1G18640 or ATKyr_1_1G52410 | -
5-Amino-2-oxopentanoate:2-oxoglutarate aminotransferase | alpha-Ketoglutarate, 2-Oxoglutarate + H+, proton + L-Histidinol phosphate ⇌ Glutamate + 3-(Imidazol-4-yl)-2-oxopropyl phosphate | chloroplast | 2.6.1.9 | ATKyr_1_1G64350 or ATKyr_1_5G18670 | -
L-histidinol-phosphate phosphohydrolase | H2O, water + L-Histidinol phosphate → Orthophosphate + 2 H+, proton + L-histidinol | chloroplast | 3.1.3.15 | - | -
D-erythro-1-(Imidazol-4-yl)glycerol 3-phosphate hydro-lyase | D-erythro-1-(Imidazol-4-yl)glycerol 3-phosphate → H2O, water + 3-(Imidazol-4-yl)-2-oxopropyl phosphate | chloroplast | 4.2.1.19 | ATKyr_1_3G31640 or ATKyr_1_4G22230 | -
Phosphoribosyl-ATP pyrophosphohydrolase | H2O, water + 1-(5-Phospho-D-ribosyl)-ATP → Diphosphate, Pyrophosphate + 3 H+, proton + Phosphoribosyl-AMP | chloroplast | 3.6.1.31 | ATKyr_1_1G38420 | -
1-(5-phospho-D-ribosyl)-AMP 1,6-hydrolase | H2O, water + Phosphoribosyl-AMP → 5-(5-Phospho-D-ribosylaminoformimino)-1-(5-phosphoribosyl)-imidazole-4-carboxamide | chloroplast | 3.5.4.19 | ATKyr_1_1G38420 | -
N-(5'-phospho-D-ribosylformimino)-5-amino-1- (5''-phospho-D-ribosyl)-4-imidazolecarboxamide ketol-isomerase; | 5-(5-Phospho-D-ribosylaminoformimino)-1-(5-phosphoribosyl)-imidazole-4-carboxamide → N-(5'-Phospho-D-1'-ribulosylformimino)-5-amino-1-(5''-phospho-D-ribosyl)-4-imidazolecarboxamide | chloroplast | 5.3.1.16 | - | -
5-[(5-phospho-1-deoxy-D-ribulos-1-ylamino)methylideneamino]-1-(5-phospho-beta-D-ribosyl)imidazole-4-carboxamide D-erythro-1-(imidazol-4-yl)glycerol 3-phosphate-lyase (L-glutamine-hydrolysing; 5-amino-1-(5-phospho-beta-D-ribosyl)imidazole-4-carboxamide-forming) | Glutamine + N-(5'-Phospho-D-1'-ribulosylformimino)-5-amino-1-(5''-phospho-D-ribosyl)-4-imidazolecarboxamide → Glutamate + 3 H+, proton + D-erythro-1-(Imidazol-4-yl)glycerol 3-phosphate + 5-amino-1-(5-phospho-D-ribosyl)imidazole-4-carboxamide | chloroplast | 4.3.2.10 | ATKyr_1_4G34170 | -

Subsystem: MetaCyc:L-histidine biosynthesis